lane121s003954_shovill (franciscozorrilla/soil_auxo): Glyoxylate Metabolism
Organism: an organism or community that the file does not name
3 reactions and 2 genes.
The model file names no subsystems; reactions are grouped by the subsystem or pathway that their identifiers have in BiGG, VMH, KEGG or MetaCyc, so a group may be only a fragment of its pathway.

reaction | equation | compartment | EC | gene rule | PMID
Glycerate kinase | ATP + (R)-Glycerate → 3-Phospho-D-glycerate + ADP + H+ | cytosol | 2.7.1.31 | contig00019_32 | -
Glycolate dehydrogenase (NAD) | Glyoxylate + H+ + NADH → Glycolate + NAD+ | cytosol | 1.1.1.26, 1.1.1.29, 1.1.1.79 | contig00003_172 | -
Glycolate dehydrogenase (NADP) | Glyoxylate + H+ + NADPH → Glycolate + NADP+ | cytosol | 1.1.1.79 | contig00003_172 | -